A KEGG organism pathway
Organism: Acidovorax sp. DW039 (Prokaryotes > Bacteria > Betaproteobacteria > Acidovorax)
Projected from a reference pathway through KEGG orthologs, so not all of it need apply to this organism.

[Reaction sequence 1]
Step 1: alpha-D-Glucose => alpha-D-Glucose 6-phosphate. ATP + alpha-D-Glucose <=> ADP + alpha-D-Glucose 6-phosphate (R01786, EC 2.7.1.2). Catalysed by glucokinase: glk (ACDW_08990).
Step 2: alpha-D-Glucose 6-phosphate <=> D-Fructose 6-phosphate (R13199, EC 5.3.1.9). Catalysed by glucose-6-phosphate isomerase: pgi (ACDW_09020).
Step 3: D-Fructose 6-phosphate => D-Fructose 1,6-bisphosphate. ATP + D-Fructose 6-phosphate <=> ADP + D-Fructose 1,6-bisphosphate (R00756, EC 2.7.1.11). Catalysed by 6-phosphofructokinase 2: ACDW_38590.
Step 4: D-Fructose 1,6-bisphosphate <=> Glycerone phosphate + D-Glyceraldehyde 3-phosphate (R01068, EC 4.1.2.13). Catalysed by fructose-bisphosphate aldolase, class II: fba (ACDW_39880).
Step 5: Glycerone phosphate <=> D-Glyceraldehyde 3-phosphate. D-Glyceraldehyde 3-phosphate <=> Glycerone phosphate (R01015, EC 5.3.1.1). Catalysed by triosephosphate isomerase (TIM): ACDW_32610.
Step 6: D-Glyceraldehyde 3-phosphate <=> 3-Phospho-D-glyceroyl phosphate. D-Glyceraldehyde 3-phosphate + Orthophosphate + NAD+ <=> 3-Phospho-D-glyceroyl phosphate + NADH + H+ (R01061, EC 1.2.1.12). Catalysed by glyceraldehyde 3-phosphate dehydrogenase (phosphorylating): gap (ACDW_39990).
Step 7: 3-Phospho-D-glyceroyl phosphate <=> 3-Phospho-D-glycerate. ATP + 3-Phospho-D-glycerate <=> ADP + 3-Phospho-D-glyceroyl phosphate (R01512, EC 2.7.2.3). Catalysed by phosphoglycerate kinase: ACDW_41690.
Step 8: 3-Phospho-D-glycerate <=> 2-Phospho-D-glycerate. 2-Phospho-D-glycerate <=> 3-Phospho-D-glycerate (R01518, EC 5.4.2.11). Catalysed by 2,3-bisphosphoglycerate-dependent phosphoglycerate mutase: gpmA (ACDW_12000); 2,3-bisphosphoglycerate-dependent phosphoglycerate mutase: ACDW_06540, ACDW_13000.
Step 9: 2-Phospho-D-glycerate <=> Phosphoenolpyruvate. 2-Phospho-D-glycerate <=> Phosphoenolpyruvate + H2O (R00658, EC 4.2.1.11). Catalysed by enolase 1/2/3: eno (ACDW_32000).
Step 10: Phosphoenolpyruvate => Pyruvate. ATP + Pyruvate <=> ADP + Phosphoenolpyruvate (R00200, EC 2.7.1.40). Catalysed by pyruvate kinase: pyk (ACDW_39930).

[Reaction sequence 2]
Step 1: Acetyl-CoA + Oxaloacetate <=> Citrate. Citrate + CoA <=> Acetyl-CoA + H2O + Oxaloacetate (R00351, EC 2.3.3.1, 2.3.3.5). Catalysed by citrate synthase: ACDW_18650, ACDW_41300; 2-methylcitrate synthase: prpC (ACDW_03540).
Step 2: Citrate => Isocitrate. Citrate <=> cis-Aconitate + H2O (R01325, EC 4.2.1.3). Catalysed by aconitate hydratase 2 / 2-methylisocitrate dehydratase: acnB (ACDW_18750); aconitate hydratase A / 2-methylisocitrate dehydratase: ACDW_16250. Then: Isocitrate <=> cis-Aconitate + H2O (R01900, EC 4.2.1.3). Catalysed by aconitate hydratase 2 / 2-methylisocitrate dehydratase: acnB; aconitate hydratase A / 2-methylisocitrate dehydratase: ACDW_16250. Alternatively: Citrate <=> Isocitrate (R01324, EC 4.2.1.3). Catalysed by aconitate hydratase 2 / 2-methylisocitrate dehydratase: acnB; aconitate hydratase A / 2-methylisocitrate dehydratase: ACDW_16250.
Step 3: Isocitrate => 2-Oxoglutarate. Isocitrate + NADP+ <=> Oxalosuccinate + NADPH + H+ (R01899, EC 1.1.1.42). Catalysed by isocitrate dehydrogenase: ACDW_02380, icd (ACDW_22250). Then: Oxalosuccinate <=> 2-Oxoglutarate + CO2 (R00268, EC 1.1.1.42). Catalysed by isocitrate dehydrogenase: ACDW_02380, icd. Alternatively: Isocitrate + NADP+ <=> 2-Oxoglutarate + CO2 + NADPH + H+ (R00267, EC 1.1.1.42). Catalysed by isocitrate dehydrogenase: ACDW_02380, icd.
Step 4: 2-Oxoglutarate + Enzyme N6-(lipoyl)lysine => [Dihydrolipoyllysine-residue succinyltransferase] S-succinyldihydrolipoyllysine. 2-Oxoglutarate + Thiamin diphosphate <=> 3-Carboxy-1-hydroxypropyl-ThPP + CO2 (R00621, EC 1.2.4.2). Catalysed by 2-oxoglutarate dehydrogenase E1 component: ACDW_21150. Then: 3-Carboxy-1-hydroxypropyl-ThPP + Enzyme N6-(lipoyl)lysine <=> [Dihydrolipoyllysine-residue succinyltransferase] S-succinyldihydrolipoyllysine + Thiamin diphosphate (R03316, EC 1.2.4.2). Catalysed by 2-oxoglutarate dehydrogenase E1 component: ACDW_21150. Alternatively: 2-Oxoglutarate + Enzyme N6-(lipoyl)lysine <=> [Dihydrolipoyllysine-residue succinyltransferase] S-succinyldihydrolipoyllysine + CO2 (R01700, EC 1.2.4.2). Catalysed by 2-oxoglutarate dehydrogenase E1 component: ACDW_21150.
Step 5: [Dihydrolipoyllysine-residue succinyltransferase] S-succinyldihydrolipoyllysine => Succinyl-CoA + Enzyme N6-(dihydrolipoyl)lysine. Succinyl-CoA + Enzyme N6-(dihydrolipoyl)lysine <=> CoA + [Dihydrolipoyllysine-residue succinyltransferase] S-succinyldihydrolipoyllysine (R02570, EC 2.3.1.61). Catalysed by 2-oxoglutarate dehydrogenase E2 component (dihydrolipoamide succinyltransferase): odhB (ACDW_21160).
Step 6: Enzyme N6-(dihydrolipoyl)lysine => Enzyme N6-(lipoyl)lysine. Enzyme N6-(dihydrolipoyl)lysine + NAD+ <=> Enzyme N6-(lipoyl)lysine + NADH + H+ (R07618, EC 1.8.1.4). Catalysed by dihydrolipoyl dehydrogenase: lpdA (ACDW_21170), lpdA (ACDW_24280).
Step 7: Succinyl-CoA <=> Succinate. ATP + Succinate + CoA <=> ADP + Orthophosphate + Succinyl-CoA (R00405, EC 6.2.1.5). Catalysed by succinyl-CoA synthetase alpha subunit: sucD (ACDW_42460); succinyl-CoA synthetase beta subunit: sucC (ACDW_42470). Alternatively: Succinyl-CoA + Acetate <=> Acetyl-CoA + Succinate (R10343, EC 2.8.3.18). Catalysed by succinyl-CoA:acetate CoA-transferase: ACDW_01700.
Step 8: Succinate <=> Fumarate. Quinone + Succinate <=> Hydroquinone + Fumarate (R02164, EC 1.3.5.1). Catalysed by succinate dehydrogenase flavoprotein subunit: ACDW_18680; succinate dehydrogenase iron-sulfur subunit: ACDW_18670; succinate dehydrogenase cytochrome b subunit: sdhC (ACDW_18700); succinate dehydrogenase membrane anchor subunit: sdhD (ACDW_18690).
Step 9: Fumarate <=> (S)-Malate. (S)-Malate <=> Fumarate + H2O (R01082, EC 4.2.1.2). Catalysed by fumarate hydratase, class I: ACDW_27180; fumarate hydratase, class II: fumC (ACDW_27170).
Step 10: (S)-Malate <=> Oxaloacetate. (S)-Malate + NAD+ <=> Oxaloacetate + NADH + H+ (R00342, EC 1.1.1.37). Catalysed by malate dehydrogenase: ACDW_18720.

[Reaction sequence 3]
Step 1: Oxaloacetate + Propanoyl-CoA <=> 2-Methylcitrate. 2-Methylcitrate + CoA <=> Propanoyl-CoA + Oxaloacetate + H2O (R00931, EC 2.3.3.5). Catalysed by 2-methylcitrate synthase: prpC.
Step 2: 2-Methylcitrate => 2-Methyl-trans-aconitate. 2-Methylcitrate <=> 2-Methyl-trans-aconitate + H2O (R11263, EC 4.2.1.117). Catalysed by 2-methylcitrate dehydratase (2-methyl-trans-aconitate forming): acnD (ACDW_03550).
Step 3: 2-Methyl-trans-aconitate <=> (Z)-But-2-ene-1,2,3-tricarboxylate (R11264, EC 5.3.3.-). Catalysed by 2-methylaconitate isomerase: prpF (ACDW_03560).
Step 4: (Z)-But-2-ene-1,2,3-tricarboxylate <=> (2S,3R)-3-Hydroxybutane-1,2,3-tricarboxylate. (2S,3R)-3-Hydroxybutane-1,2,3-tricarboxylate <=> (Z)-But-2-ene-1,2,3-tricarboxylate + H2O (R04425, EC 4.2.1.99). Catalysed by aconitate hydratase 2 / 2-methylisocitrate dehydratase: acnB; aconitate hydratase A / 2-methylisocitrate dehydratase: ACDW_16250.
Step 5: (2S,3R)-3-Hydroxybutane-1,2,3-tricarboxylate <=> Succinate. (2S,3R)-3-Hydroxybutane-1,2,3-tricarboxylate <=> Pyruvate + Succinate (R00409, EC 4.1.3.30). Catalysed by isocitrate/methylisocitrate lyase: aceA (ACDW_28230).
Step 6: Succinate <=> Fumarate. Reaction R02164 (ACDW_18680, ACDW_18670, sdhC, sdhD), as in step 8 of reaction sequence 2.
Step 7: Fumarate <=> (S)-Malate. Reaction R01082 (ACDW_27180, fumC), as in step 9 of reaction sequence 2.
Step 8: (S)-Malate <=> Oxaloacetate. Reaction R00342 (ACDW_18720), as in step 10 of reaction sequence 2.

[Reaction sequence 4]
Step 1: D-Fructose 6-phosphate + D-Glyceraldehyde 3-phosphate <=> D-Erythrose 4-phosphate + D-Xylulose 5-phosphate (R01067, EC 2.2.1.1). Catalysed by transketolase: tkt (ACDW_39980), ACDW_40500, ACDW_40510.
Step 2: D-Erythrose 4-phosphate + D-Fructose 6-phosphate <=> Sedoheptulose 7-phosphate + D-Glyceraldehyde 3-phosphate. Sedoheptulose 7-phosphate + D-Glyceraldehyde 3-phosphate <=> D-Erythrose 4-phosphate + D-Fructose 6-phosphate (R08575, EC 2.2.1.2). Catalysed by transaldolase: tal (ACDW_08860).
Step 3: Sedoheptulose 7-phosphate + D-Glyceraldehyde 3-phosphate <=> D-Ribose 5-phosphate + D-Xylulose 5-phosphate (R01641, EC 2.2.1.1). Catalysed by transketolase: tkt, ACDW_40500, ACDW_40510.
Step 4: D-Xylulose 5-phosphate <=> D-Ribulose 5-phosphate. D-Ribulose 5-phosphate <=> D-Xylulose 5-phosphate (R01529, EC 5.1.3.1). Catalysed by ribulose-phosphate 3-epimerase: rpe (ACDW_38840).
Step 5: D-Ribulose 5-phosphate <=> D-Ribose 5-phosphate. D-Ribose 5-phosphate <=> D-Ribulose 5-phosphate (R01056, EC 5.3.1.6). Catalysed by ribose 5-phosphate isomerase A: rpiA (ACDW_24360).

[Reaction sequence 5]
Step 1: Acetyl-CoA + Oxaloacetate <=> Citrate. Reaction R00351 (ACDW_18650, ACDW_41300, prpC), as in step 1 of reaction sequence 2.
Step 2: Citrate => cis-Aconitate. Reaction R01325 (acnB, ACDW_16250), as in step 2 of reaction sequence 2.
Step 3: cis-Aconitate => Isocitrate. Reaction R01900 (acnB, ACDW_16250), as in step 2 of reaction sequence 2.
Step 4: Isocitrate => Glyoxylate. Isocitrate <=> Succinate + Glyoxylate (R00479, EC 4.1.3.1). Catalysed by isocitrate/methylisocitrate lyase: aceA.
Step 5: Acetyl-CoA + Glyoxylate <=> (S)-Malate. (S)-Malate + CoA <=> Acetyl-CoA + H2O + Glyoxylate (R00472, EC 2.3.3.9). Catalysed by malate synthase: ACDW_39260.
Step 6: (S)-Malate <=> Oxaloacetate. Reaction R00342 (ACDW_18720), as in step 10 of reaction sequence 2.

[Reaction sequence 6]
Step 1: beta-D-Glucose 6-phosphate => D-Glucono-1,5-lactone 6-phosphate. beta-D-Glucose 6-phosphate + NADP+ <=> D-Glucono-1,5-lactone 6-phosphate + NADPH + H+ (R02736, EC 1.1.1.363, 1.1.1.49). Catalysed by glucose-6-phosphate 1-dehydrogenase: zwf (ACDW_09010).
Step 2: D-Glucono-1,5-lactone 6-phosphate => 6-Phospho-D-gluconate. D-Glucono-1,5-lactone 6-phosphate + H2O <=> 6-Phospho-D-gluconate (R02035, EC 3.1.1.31). Catalysed by 6-phosphogluconolactonase: ACDW_44190.
Step 3: 6-Phospho-D-gluconate => 2-Dehydro-3-deoxy-6-phospho-D-gluconate. 6-Phospho-D-gluconate <=> 2-Dehydro-3-deoxy-6-phospho-D-gluconate + H2O (R02036, EC 4.2.1.12). Catalysed by phosphogluconate dehydratase: ACDW_09050.
Step 4: 2-Dehydro-3-deoxy-6-phospho-D-gluconate <=> D-Glyceraldehyde 3-phosphate + Pyruvate (R05605, EC 4.1.2.14). Catalysed by 2-dehydro-3-deoxyphosphogluconate aldolase / (4S)-4-hydroxy-2-oxoglutarate aldolase: eda (ACDW_09060).

[Reaction sequence 7]
Step 1: Glycine + Lipoylprotein <=> [Protein]-S8-aminomethyldihydrolipoyllysine + CO2 (R03425, EC 1.4.4.2). Catalysed by glycine cleavage system P protein (glycine dehydrogenase): gcvP (ACDW_20600).
Step 2: [Protein]-S8-aminomethyldihydrolipoyllysine + Tetrahydrofolate <=> Dihydrolipoylprotein + 5,10-Methylenetetrahydrofolate + Ammonia (R04125, EC 2.1.2.10). Catalysed by glycine cleavage system T protein (aminomethyltransferase): gcvT (ACDW_20620).
Step 3: Dihydrolipoylprotein => Lipoylprotein. Dihydrolipoylprotein + NAD+ <=> Lipoylprotein + NADH + H+ (R03815, EC 1.8.1.4). Catalysed by dihydrolipoyl dehydrogenase: lpdA.
Step 4: From the substrate of step 2: Glycine + Tetrahydrofolate => Ammonia + 5,10-Methylenetetrahydrofolate. Glycine + Tetrahydrofolate + NAD+ <=> 5,10-Methylenetetrahydrofolate + Ammonia + CO2 + NADH + H+ (R01221, EC 1.4.1.27). Catalysed by glycine cleavage system P protein (glycine dehydrogenase): gcvP; dihydrolipoyl dehydrogenase: lpdA; glycine cleavage system T protein (aminomethyltransferase): gcvT; glycine cleavage system H protein: gcvH (ACDW_20610).

[Reaction sequence 8]
Step 1: 3-Phospho-D-glycerate => 3-Phosphonooxypyruvate. 3-Phospho-D-glycerate + NAD+ <=> 3-Phosphonooxypyruvate + NADH + H+ (R01513, EC 1.1.1.95). Catalysed by D-3-phosphoglycerate dehydrogenase / 2-oxoglutarate reductase: ACDW_17680, ACDW_22130, serA (ACDW_34530), ACDW_35260, ACDW_45220.
Step 2: 3-Phosphonooxypyruvate => O-Phospho-L-serine. O-Phospho-L-serine + 2-Oxoglutarate <=> 3-Phosphonooxypyruvate + L-Glutamate (R04173, EC 2.6.1.52). Catalysed by phosphoserine aminotransferase: serC (ACDW_26460).
Step 3: O-Phospho-L-serine => L-Serine. O-Phospho-L-serine + H2O <=> L-Serine + Orthophosphate (R00582, EC 3.1.3.3). Catalysed by phosphoserine phosphatase: serB (ACDW_26100).

[Reaction sequence 9]
Step 1: L-Serine => O-Acetyl-L-serine. L-Serine + Acetyl-CoA <=> O-Acetyl-L-serine + CoA (R00586, EC 2.3.1.30). Catalysed by serine O-acetyltransferase: ACDW_10270, cysE (ACDW_17620), ACDW_36930.
Step 2: O-Acetyl-L-serine + Hydrogen sulfide => L-Cysteine. O-Acetyl-L-serine + Hydrogen sulfide <=> L-Cysteine + Acetate (R00897, EC 2.5.1.47). Catalysed by cysteine synthase: cysK (ACDW_08020), ACDW_32420.

[Reaction sequence 10 (genes listed for only part of it)]
Step 1: CO2 + D-Ribulose 1,5-bisphosphate => 3-Phospho-D-glycerate. Reaction R00024. No gene is listed for this step.
Step 2: 3-Phospho-D-glycerate <=> 3-Phospho-D-glyceroyl phosphate. Reaction R01512 (ACDW_41690), as in step 7 of reaction sequence 1.
Step 3: 3-Phospho-D-glyceroyl phosphate <=> D-Glyceraldehyde 3-phosphate. Reaction R01061 (gap), as in step 6 of reaction sequence 1.
Step 4: D-Glyceraldehyde 3-phosphate <=> Glycerone phosphate. Reaction R01015 (ACDW_32610), as in step 5 of reaction sequence 1.
Step 5: D-Glyceraldehyde 3-phosphate + Glycerone phosphate <=> D-Fructose 1,6-bisphosphate. Reaction R01068 (fba), as in step 4 of reaction sequence 1.
Step 6: D-Fructose 1,6-bisphosphate => D-Fructose 6-phosphate. D-Fructose 1,6-bisphosphate + H2O <=> D-Fructose 6-phosphate + Orthophosphate (R00762, EC 3.1.3.11). Catalysed by fructose-1,6-bisphosphatase I: ACDW_28120.
Step 7: D-Fructose 6-phosphate + D-Glyceraldehyde 3-phosphate <=> D-Erythrose 4-phosphate + D-Xylulose 5-phosphate. Reaction R01067 (tkt, ACDW_40500, ACDW_40510), as in step 1 of reaction sequence 4.
Step 8: D-Erythrose 4-phosphate + Glycerone phosphate => Sedoheptulose 1,7-bisphosphate. Sedoheptulose 1,7-bisphosphate <=> Glycerone phosphate + D-Erythrose 4-phosphate (R01829, EC 4.1.2.13). Catalysed by fructose-bisphosphate aldolase, class II: fba.
Step 9: From the product of step 7: D-Erythrose 4-phosphate + D-Fructose 6-phosphate <=> Sedoheptulose 7-phosphate + D-Glyceraldehyde 3-phosphate. Reaction R08575 (tal), as in step 2 of reaction sequence 4.
Step 10: From the product of step 8: Sedoheptulose 1,7-bisphosphate => Sedoheptulose 7-phosphate. Reaction R01845. No gene is listed for this step.
Step 11: Sedoheptulose 7-phosphate + D-Glyceraldehyde 3-phosphate <=> D-Ribose 5-phosphate + D-Xylulose 5-phosphate. Reaction R01641 (tkt, ACDW_40500, ACDW_40510), as in step 3 of reaction sequence 4.
Step 12: D-Ribose 5-phosphate <=> D-Ribulose 5-phosphate. Reaction R01056 (rpiA), as in step 5 of reaction sequence 4.
Step 13: From the product of step 11: D-Xylulose 5-phosphate <=> D-Ribulose 5-phosphate. Reaction R01529 (rpe), as in step 4 of reaction sequence 4.
Step 14: D-Ribulose 5-phosphate => D-Ribulose 1,5-bisphosphate. Reaction R01523. No gene is listed for this step.

[Reaction sequence 11 (genes listed for only part of it)]
Step 1: Glycine => L-Serine. 5,10-Methylenetetrahydrofolate + Glycine + H2O <=> Tetrahydrofolate + L-Serine (R00945, EC 2.1.2.1). Catalysed by glycine hydroxymethyltransferase: ACDW_30530.
Step 2: L-Serine => Hydroxypyruvate. Reaction R00588. No gene is listed for this step.
Step 3: Hydroxypyruvate => D-Glycerate. Reaction R01388. No gene is listed for this step.
Step 4: D-Glycerate => 2-Phospho-D-glycerate. D-Glycerate + ATP <=> 2-Phospho-D-glycerate + ADP (R08572, EC 2.7.1.165). Catalysed by glycerate 2-kinase: ACDW_15800.
Step 5: 2-Phospho-D-glycerate <=> Phosphoenolpyruvate. Reaction R00658 (eno), as in step 9 of reaction sequence 1.
Step 6: Phosphoenolpyruvate => Oxaloacetate. Orthophosphate + Oxaloacetate <=> H2O + Phosphoenolpyruvate + CO2 (R00345, EC 4.1.1.31). Catalysed by phosphoenolpyruvate carboxylase: ppc (ACDW_16900).
Step 7: Oxaloacetate <=> (S)-Malate. Reaction R00342 (ACDW_18720), as in step 10 of reaction sequence 2.
Step 8: (S)-Malate => L-Malyl-CoA. Reaction R01256. No gene is listed for this step.
Step 9: L-Malyl-CoA <=> Glyoxylate. Reaction R00473. No gene is listed for this step.
Step 10: Glyoxylate => Glycine. Reaction R00588. No gene is listed for this step.

[Reaction sequence 12 (genes listed for only part of it)]
Step 1: Propanoyl-CoA => (S)-Methylmalonyl-CoA. ATP + Propanoyl-CoA + HCO3- <=> ADP + Orthophosphate + (S)-Methylmalonyl-CoA (R01859, EC 6.4.1.3). Catalysed by propionyl-CoA carboxylase alpha subunit: accC (ACDW_23760); propionyl-CoA carboxylase beta subunit: ACDW_23740; acetyl-CoA/propionyl-CoA/long-chain acyl-CoA carboxylase, biotin carboxylase, biotin carboxyl carrier protein: ACDW_15330.
Step 2: (S)-Methylmalonyl-CoA => (R)-Methylmalonyl-CoA. Reaction R02765. No gene is listed for this step.
Step 3: (R)-Methylmalonyl-CoA <=> Succinyl-CoA (R00833, EC 5.4.99.2). Catalysed by methylmalonyl-CoA mutase: scpA (ACDW_23720).

[Further reactions]
* Acetyl-CoA => Malonyl-CoA. ATP + Acetyl-CoA + HCO3- <=> ADP + Orthophosphate + Malonyl-CoA (R00742, EC 6.4.1.2). Catalysed by acetyl-CoA carboxylase, biotin carboxylase subunit: accC (ACDW_11220); acetyl-CoA carboxylase carboxyl transferase subunit alpha: ACDW_19440; acetyl-CoA carboxylase carboxyl transferase subunit beta: ACDW_33290; acetyl-CoA carboxylase biotin carboxyl carrier protein: ACDW_11210; acetyl-CoA/propionyl-CoA/long-chain acyl-CoA carboxylase, biotin carboxylase, biotin carboxyl carrier protein: ACDW_15330.
* (S)-3-Hydroxybutanoyl-CoA <=> Acetoacetyl-CoA. (S)-3-Hydroxybutanoyl-CoA + NAD+ <=> Acetoacetyl-CoA + NADH + H+ (R01975, EC 1.1.1.35). Catalysed by 3-hydroxyacyl-CoA dehydrogenase: ACDW_07550, ACDW_07880, ACDW_20160.
* Acetoacetyl-CoA <=> Acetyl-CoA. 2 Acetyl-CoA <=> CoA + Acetoacetyl-CoA (R00238, EC 2.3.1.9). Catalysed by acetyl-CoA C-acetyltransferase: ACDW_03020, ACDW_20420, ACDW_25300, ACDW_36590.
* Pyruvate => Phosphoenolpyruvate. ATP + Pyruvate + H2O <=> AMP + Phosphoenolpyruvate + Orthophosphate (R00199, EC 2.7.9.2). Catalysed by pyruvate, water dikinase: ppsA (ACDW_31350).
* Acetoacetyl-CoA <=> (R)-3-Hydroxybutanoyl-CoA. (R)-3-Hydroxybutanoyl-CoA + NADP+ <=> Acetoacetyl-CoA + NADPH + H+ (R01977, EC 1.1.1.36). Catalysed by acetoacetyl-CoA reductase: phbB (ACDW_25290).
* Hydrogen peroxide => Oxygen. 2 Hydrogen peroxide <=> Oxygen + 2 H2O (R00009, EC 1.11.1.6). Catalysed by catalase: ACDW_04100.
* beta-D-Glucose 6-phosphate => D-Glucono-1,5-lactone 6-phosphate. beta-D-Glucose 6-phosphate + NAD+ <=> D-Glucono-1,5-lactone 6-phosphate + NADH + H+ (R10907, EC 1.1.1.363). Catalysed by glucose-6-phosphate 1-dehydrogenase: zwf.
* Acetate => Acetyl-CoA. ATP + Acetate + CoA <=> AMP + Diphosphate + Acetyl-CoA (R00235, EC 6.2.1.1). Catalysed by acetyl-CoA synthetase: acs (ACDW_27150).
* 10-Formyltetrahydrofolate => 5,10-Methenyltetrahydrofolate. 5,10-Methenyltetrahydrofolate + H2O <=> 10-Formyltetrahydrofolate + H+ (R01655, EC 3.5.4.9). Catalysed by methylenetetrahydrofolate dehydrogenase (NADP+) / methenyltetrahydrofolate cyclohydrolase: folD (ACDW_24330).
* 5,10-Methenyltetrahydrofolate => 5,10-Methylenetetrahydrofolate. 5,10-Methylenetetrahydrofolate + NADP+ <=> 5,10-Methenyltetrahydrofolate + NADPH (R01220, EC 1.5.1.5). Catalysed by methylenetetrahydrofolate dehydrogenase (NADP+) / methenyltetrahydrofolate cyclohydrolase: folD.
* 5,10-Methylenetetrahydrofolate => 5-Methyltetrahydrofolate. 5-Methyltetrahydrofolate + NAD+ <=> 5,10-Methylenetetrahydrofolate + NADH + H+ (R07168, EC 1.5.1.54). Catalysed by methylenetetrahydrofolate reductase (NADH): metF (ACDW_35990).
* Propanoyl-CoA => Propenoyl-CoA. Electron-transferring flavoprotein + Propanoyl-CoA <=> Reduced electron-transferring flavoprotein + Propenoyl-CoA (R04432, EC 1.3.8.1). Catalysed by butyryl-CoA dehydrogenase: ACDW_36550.
* 3-Oxopropanoate => Acetyl-CoA. 3-Oxopropanoate + CoA + NAD+ <=> Acetyl-CoA + CO2 + NADH + H+ (R00705, EC 1.2.1.18, 1.2.1.27). Catalysed by malonate-semialdehyde dehydrogenase (acetylating) / methylmalonate-semialdehyde dehydrogenase: ACDW_22370, ACDW_42770.
* 3-Oxopropanoate => Acetyl-CoA. 3-Oxopropanoate + CoA + NADP+ <=> Acetyl-CoA + CO2 + NADPH + H+ (R00706, EC 1.2.1.18). Catalysed by malonate-semialdehyde dehydrogenase (acetylating) / methylmalonate-semialdehyde dehydrogenase: ACDW_22370, ACDW_42770.
* 2-Dehydro-3-deoxy-D-gluconate => 2-Dehydro-3-deoxy-6-phospho-D-gluconate. ATP + 2-Dehydro-3-deoxy-D-gluconate <=> ADP + 2-Dehydro-3-deoxy-6-phospho-D-gluconate (R01541, EC 2.7.1.45). Catalysed by 2-dehydro-3-deoxygluconokinase: ACDW_39440, ACDW_45200.
* (S)-Malate <=> Pyruvate + CO2. (S)-Malate + NADP+ <=> Pyruvate + CO2 + NADPH + H+ (R00216, EC 1.1.1.40). Catalysed by malate dehydrogenase (oxaloacetate-decarboxylating)(NADP+): ACDW_15700, ACDW_42760.
* D-Ribose 5-phosphate <=> 5-Phospho-alpha-D-ribose 1-diphosphate. ATP + D-Ribose 5-phosphate <=> AMP + 5-Phospho-alpha-D-ribose 1-diphosphate (R01049, EC 2.7.6.1). Catalysed by ribose-phosphate pyrophosphokinase: ACDW_13140.
* 2-Oxoglutarate <=> L-Glutamate. L-Glutamate + NADP+ + H2O <=> 2-Oxoglutarate + Ammonia + NADPH + H+ (R00248, EC 1.4.1.3). Catalysed by glutamate dehydrogenase (NAD(P)+): ACDW_02630.
* Pyruvate => Acetyl-CoA. Pyruvate + CoA + NAD+ <=> Acetyl-CoA + CO2 + NADH + H+ (R00209, EC 1.2.1.104). Catalysed by pyruvate dehydrogenase E1 component: mdeB (ACDW_19320), aceE (ACDW_24300); dihydrolipoyl dehydrogenase: lpdA; pyruvate dehydrogenase E2 component (dihydrolipoyllysine-residue acetyltransferase): aceF (ACDW_24290).
* Succinate semialdehyde <=> 4-Hydroxybutanoic acid. 4-Hydroxybutanoic acid + NAD+ <=> Succinate semialdehyde + NADH + H+ (R01644, EC 1.1.1.61). Catalysed by 4-hydroxybutyrate dehydrogenase: ACDW_24800.
* Butanoyl-CoA => Crotonoyl-CoA. Butanoyl-CoA + FAD <=> FADH2 + Crotonoyl-CoA (R01175, EC 1.3.8.1). Catalysed by butyryl-CoA dehydrogenase: ACDW_36550.
* (S)-3-Hydroxybutanoyl-CoA <=> Acetoacetyl-CoA. (S)-3-Hydroxybutanoyl-CoA + NADP+ <=> Acetoacetyl-CoA + NADPH + H+ (R01976, EC 1.1.1.157). Catalysed by 3-hydroxybutyryl-CoA dehydrogenase: ACDW_06240, ACDW_24950, ACDW_36360.
* 2-Oxoglutarate => Succinyl-CoA. 2-Oxoglutarate + CoA + NAD+ <=> Succinyl-CoA + CO2 + NADH + H+ (R08549, EC 1.2.1.105). Catalysed by 2-oxoglutarate dehydrogenase E1 component: ACDW_21150; dihydrolipoyl dehydrogenase: lpdA; 2-oxoglutarate dehydrogenase E2 component (dihydrolipoamide succinyltransferase): odhB.
* alpha-D-Glucose 6-phosphate <=> beta-D-Fructose 6-phosphate (R02740, EC 5.3.1.9). Catalysed by glucose-6-phosphate isomerase: pgi.
* L-Serine => Ammonia + Pyruvate. L-Serine <=> Pyruvate + Ammonia (R00220, EC 4.3.1.17, 4.3.1.19). Catalysed by L-serine dehydratase: ACDW_27290; threonine dehydratase: ACDW_02320, ilvA (ACDW_08680), ACDW_13450, ACDW_37370.
* Formate => CO2. Formate + NAD+ <=> H+ + CO2 + NADH (R00519, EC 1.17.1.9). Catalysed by formate dehydrogenase major subunit: ACDW_14960; formate dehydrogenase iron-sulfur subunit: ACDW_14970; formate dehydrogenase subunit gamma: ACDW_14990.
* D-Gluconic acid => 6-Phospho-D-gluconate. ATP + D-Gluconic acid <=> ADP + 6-Phospho-D-gluconate (R01737, EC 2.7.1.12). Catalysed by gluconokinase: ACDW_18020.
* Formaldehyde => Formate. S-Formylglutathione + H2O <=> Formate + Glutathione (R00527, EC 3.1.2.12). Catalysed by S-formylglutathione hydrolase: fghA (ACDW_18610).
* Formaldehyde => Formate. S-(Hydroxymethyl)glutathione + NAD+ <=> S-Formylglutathione + NADH + H+ (R06983, EC 1.1.1.284). Catalysed by S-(hydroxymethyl)glutathione dehydrogenase / alcohol dehydrogenase: ACDW_18620.
* D-Glucono-1,5-lactone => D-Gluconic acid. D-Glucono-1,5-lactone + H2O <=> D-Gluconic acid (R01519, EC 3.1.1.17). Catalysed by gluconolactonase: ACDW_09910, ACDW_35220.

Name of this pathway: Carbon metabolism - Acidovorax sp. DW039
KEGG pathway aciq01200
Class: Pathway map

[Modules complete in this genome]
* Serine biosynthesis, glycerate-3P => serine (M00020)
* Cysteine biosynthesis, serine => cysteine (M00021)
* Citrate cycle, first carbon oxidation, oxaloacetate => 2-oxoglutarate (M00010)
* Citrate cycle, second carbon oxidation, 2-oxoglutarate => oxaloacetate (M00011)
* Glyoxylate cycle (M00012)
* Glycolysis, core module involving three-carbon compounds (M00002)
* PRPP biosynthesis, ribose-5P => PRPP (M00005)
* Glycolysis (Embden-Meyerhof pathway), glucose => pyruvate (M00001)
* Pentose phosphate pathway, non-oxidative phase, fructose-6P => ribose-5P (M00007)
* Entner-Doudoroff pathway, glucose-6P => glyceraldehyde-3P + pyruvate (M00008)
* Citrate cycle (TCA cycle, Krebs cycle) (M00009)
* Glycine cleavage system (M00621)
* CAM (Crassulacean acid metabolism), dark (M00168)
* Pyruvate oxidation, pyruvate => acetyl-CoA (M00307)
* Methylcitrate cycle (M00982)
